One subsystem of MGYG000315127.gff (ParkinsonLab/ChickenGIT_modeling), a genome-scale metabolic model of an organism or community that the file does not name: 3 reactions and 1 gene.

reaction | equation | compartment | EC | gene rule | PMID
2-Methyl-3-oxopropanoate:NAD+ oxidoreductase (CoA-propanoylating) | NAD + CoA + 3-Oxo-2-methylpropanoate => NADH + CO2 + Propionyl-CoA | cytosol | 1.2.1.27 | MGYG000315127_13_36934_38349 | -
3-Oxopropanoate:NAD+ oxidoreductase (decarboxylating, CoA-acetylating) | H2O + NAD + CoA + 3-Oxo-2-methylpropanoate => H+ + NADH + Propionyl-CoA + H2CO3 | cytosol | 1.2.1.27 | MGYG000315127_13_36934_38349 | -
(S)-Methylmalonate semialdehyde:NAD+ oxidoreductase (CoA-propanoylating) | NAD + CoA + (2S)-2-methyl-3-oxopropanoate => NADH + CO2 + Propionyl-CoA | cytosol | 1.2.1.27 | MGYG000315127_13_36934_38349 | -

Subsystem: 2,4-dinitrotoluene degradation